One subsystem of AGORA2 Lactobacillus rhamnosus R0011, a genome-scale metabolic model of Lactobacillus rhamnosus R0011, version 2.01: 68 reactions and 55 genes.
Reactions are grouped by the subsystem they have in other AGORA2 strains.

reaction | equation | compartment | EC | gene rule | PMID
2,3-Cyclic UMP 3-nucleotidohydrolase | 2,3-cyclic UMP(1-) + Water → 3-UMP(2-) + proton | cytoplasm | 3.1.4.16 | R0011_RS11215 or WP_005710615.1 | -
2,3-Cyclic CMP 3-nucleotidohydrolase | 2,3-Cyclic CMP + Water → 3-cmp + proton | cytoplasm | 3.1.4.16 | WP_005710615.1 or R0011_RS11215 | -
2,3-Cyclic AMP 3-nucleotidohydrolase | 2,3-Cyclic AMP + Water → 3-AMP(2-) + proton | cytoplasm | 3.1.4.16 | WP_005710615.1 or R0011_RS11215 | -
2,3-Cyclic GMP 3-nucleotidohydrolase | 2,3-Cyclic GMP + Water → 3-GMP + proton | cytoplasm | 3.1.4.16 | WP_005710615.1 or R0011_RS11215 | -
Adenylate Kinase | AMP + ATP ⇌ 2 ADP | cytoplasm | 2.7.4.3 | 880592.5.2340_17.peg | -
adenylate kinase (Inorganic triphosphate) | AMP + triphosphate(5-) ⇌ ADP + Diphosphate | cytoplasm | 2.7.4.3 | R0011_RS02735 or EL173_RS12660 [WP_005686740.1] | -
Adentylate Kinase (GTP) | AMP + GTP ⇌ ADP + GDP | cytoplasm | 2.7.4.10, 2.7.4.4 | 880592.5.2340_17.peg | -
Adenylate Cyclase | ATP → 3,5-cyclic AMP(1-) + Diphosphate | cytoplasm | 4.6.1.1 | WP_005713275.1 or R0011_RS13255 or R0011_RS13255 or WP_005713275.1 | -
Adenosine Kinase | Adenosine + ATP → ADP + AMP + proton | cytoplasm | 2.7.1.20, 2.7.1.74 | WP_005711541.1 or R0011_RS09540 | -
ADPribose Diphosphatase | ADPribose + Water → AMP + 2 proton + alpha-D-Ribose 5-phosphate | cytoplasm | 3.6.1.13 | WP_005714198.1 or WP_005710903.1 or R0011_RS10840 or WP_032952106.1 or R0011_RS11540 or WP_005714693.1 or WP_005712163.1 | -
3, 5-Bisphosphate Nucleotidase | Water + adenosine 3,5-bismonophosphate(4-) → AMP + hydrogenphosphate | cytoplasm | 3.1.3.7, 3.1.3.97 | - | -
ATPcytidine 5-Phosphotransferase | ATP + Cytidine → ADP + CMP + proton | cytoplasm | 2.7.1.213, 2.7.1.48 | R0011_RS09735 or WP_005711590.1 | -
cytidine kinase (GTP) | Cytidine + GTP → CMP + GDP + proton | cytoplasm | 2.7.1.213, 2.7.1.48 | R0011_RS09735 or WP_005711590.1 | -
Cytidylate Kinase (CMP) | ATP + CMP ⇌ ADP + CDP | cytoplasm | 2.7.4.14, 2.7.4.25 | WP_005710590.1 or R0011_RS11125 | -
adenylate kinase (CTP) | AMP + CTP ⇌ ADP + CDP | cytoplasm | - | 880592.5.2340_17.peg | -
Nucleoside-Diphosphate Kinase (ATP:CDP) | ATP + CDP ⇌ ADP + CTP | cytoplasm | 2.7.4.6 | R0011_RS03980 or WP_005685480.1 | -
ribonucleoside-triphosphate reductase (CTP) | CTP + Reduced thioredoxin → dCTP + Water + Oxidized thioredoxin | cytoplasm | 1.17.4.2 | R0011_RS06465 | -
adenylate kinase (dCTP) | AMP + dCTP ⇌ ADP + dCDP | cytoplasm | - | 880592.5.2340_17.peg | -
Cytidylate Kinase (dCMP) | ATP + dCMP ⇌ ADP + dCDP | cytoplasm | 2.7.4.13, 2.7.4.14, 2.7.4.25 | R0011_RS11125 or WP_005710590.1 | -
Nucleoside-Diphosphate Kinase (ATP:dCDP) | ATP + dCDP ⇌ ADP + dCTP | cytoplasm | 2.7.4.6 | R0011_RS03980 or WP_005685480.1 | -
Ribonucleoside-Diphosphate Reductase (CDP) | CDP + Reduced thioredoxin → dCDP + Water + Oxidized thioredoxin | cytoplasm | 1.17.4.1 | R0011_RS10710 and R0011_RS03935 and R0011_RS10715 | -
Deoxyadenosine Deaminase | 2-deoxyadenosine + Water + proton → Deoxyinosine + Ammonium | cytoplasm | 3.5.4.4 | WP_005684668.1 or R0011_RS01040 | -
Deoxyadenosine Kinase | ATP + 2-deoxyadenosine → ADP + dAMP(2-) + proton | cytoplasm | 2.7.1.145, 2.7.1.74, 2.7.1.76 | R0011_RS11890 and R0011_RS11890 | -
ATP:AMP Phosphotransferase Ec:2.7.4.11 | ATP + dAMP(2-) ⇌ ADP + dADP | cytoplasm | 2.7.4.11 | EL173_RS12660 [WP_005686740.1] or R0011_RS02735 | -
adenylate kinase (dATP) | AMP + dATP ⇌ ADP + dADP | cytoplasm | - | 880592.5.2340_17.peg | -
guanylate kinase (GMPdATP) | dATP + GMP ⇌ dADP + GDP | cytoplasm | 2.7.4.8 | R0011_RS01940 or R0011_RS09930 or WP_005712887.1 or gmk [WP_005684381.1] | -
Nucleoside-Diphosphate Kinase (ATP:dADP) | ATP + dADP ⇌ ADP + dATP | cytoplasm | 2.7.4.6 | R0011_RS03980 or WP_005685480.1 | -
Deoxyuridine Kinase (ATP:Deoxyuridine) | ATP + Deoxyuridine → ADP + dUMP + proton | cytoplasm | 2.7.1.145, 2.7.1.21 | EL173_RS06120 [WP_005688996.1] or R0011_RS12125 | -
Thymidylate Synthase | dUMP + 5,10-Methylenetetrahydrofolate → 7,8-Dihydrofolate + dTMP | cytoplasm | 2.1.1.45 | 880592.5.515_20.peg | -
DTMP Kinase | ATP + dTMP → ADP + dTDP | cytoplasm | 2.7.4.12, 2.7.4.13, 2.7.4.9 | R0011_RS00795 or WP_005687104.1 | -
adenylate kinase (dTTP) | AMP + dTTP ⇌ ADP + dTDP | cytoplasm | - | 880592.5.2340_17.peg | -
Nucleoside-Diphosphate Kinase (ATP:dTDP) | ATP + dTDP ⇌ ADP + dTTP | cytoplasm | 2.7.4.6 | R0011_RS03980 or WP_005685480.1 | -
ATP:dUMP Phosphotransferase | ATP + dUMP ⇌ ADP + dUDP | cytoplasm | 3.2.1.18 | R0011_RS01940 or R0011_RS09930 or WP_005712887.1 or gmk [WP_005684381.1] or WP_005687104.1 | -
adenylate kinase (dUTP) | AMP + dUTP ⇌ ADP + dUDP | cytoplasm | - | 880592.5.2340_17.peg | -
Nucleoside-Diphosphate Kinase (ATP:dUDP) | ATP + dUDP ⇌ ADP + dUTP | cytoplasm | 2.7.4.6 | R0011_RS03980 or WP_005685480.1 | -
Deoxyuridine Phosphorylase | Deoxyuridine + hydrogenphosphate ⇌ 2-Deoxy-D-ribose 1-phosphate + uracil | cytoplasm | 2.4.2.1, 2.4.2.2, 2.4.2.3, 2.4.2.4 | R0011_RS05710 or R0011_RS01045 or WP_005684669.1 or WP_005714407.1 | -
Guanosine ribohydrolase | Guanosine + Water → Guanine + D-ribose | cytoplasm | 3.2.2.1 | R0011_RS05345 | -
Inosine hydrolase | Water + Inosine → Hypoxanthine + D-ribose | cytoplasm | 3.2.2.8 | R0011_RS05345 or WP_005711540.1 | -
Nucleoside-Diphosphate Kinase (ATP:GDP) | ATP + GDP ⇌ ADP + GTP | cytoplasm | 2.7.4.6 | R0011_RS03980 or WP_005685480.1 | -
Nucleoside-Diphosphate Kinase (ATP:DIDP) | ATP + dIDP ⇌ ADP + dITP(4-) | cytoplasm | 2.7.4.6 | WP_005685480.1 | -
Nucleoside-Diphosphate Kinase (ATP:UDP) | ATP + UDP ⇌ ADP + UTP | cytoplasm | 2.7.4.6 | 880592.5.2057_16.peg | -
CTP Synthase (NH3) | ATP + Ammonium + UTP → ADP + CTP + 2 proton + hydrogenphosphate | cytoplasm | 6.3.4.2 | R0011_RS08745 or R0011_RS07550 or WP_005712089.1 | -
UTPcytidine 5-phosphotransferase | Cytidine + UTP → CMP + proton + UDP | cytoplasm | 2.7.1.48 | R0011_RS09735 or WP_005711590.1 | -
ribonucleoside-triphosphate reductase (UTP) | Reduced thioredoxin + UTP → dUTP + Water + Oxidized thioredoxin | cytoplasm | 1.17.4.2 | R0011_RS06465 | -
Uridine triphosphate:AMP phosphotransferase | AMP + UTP ⇌ ADP + UDP | cytoplasm | 2.7.4.10 | 880592.5.2340_17.peg | -
ATP:nucleoside-phosphate phosphotransferase | ATP + Nucleoside phosphate ⇌ ADP + Nucleoside diphosphate | cytoplasm | - | R0011_RS09930 or R0011_RS01940 or gmk [WP_005684381.1] or WP_005712887.1 | -
Purine-Nucleoside Phosphorylase (Adenosine) | Adenosine + hydrogenphosphate ⇌ Adenine + alpha-D-Ribose 1-phosphate | cytoplasm | 2.4.2.1 | R0011_RS05710 or WP_005714407.1 | -
Purine-Nucleoside Phosphorylase (Xanthosine) | hydrogenphosphate + xanthosine ⇌ alpha-D-Ribose 1-phosphate + Xanthine | cytoplasm | 2.4.2.-, 2.4.2.1 | R0011_RS05710 or WP_005714407.1 | -
Ribonucleoside-Diphosphate Reductase (ADP) | ADP + Reduced thioredoxin → dADP + Water + Oxidized thioredoxin | cytoplasm | 1.17.4.1 | R0011_RS03935 and R0011_RS10715 and R0011_RS10710 | -
Ribonucleoside-Diphosphate Reductase (GDP) | GDP + Reduced thioredoxin → dGDP + Water + Oxidized thioredoxin | cytoplasm | 1.17.4.1 | R0011_RS03935 and R0011_RS10715 and R0011_RS10710 | -
adenylate kinase (dGTP) | AMP + dGTP ⇌ ADP + dGDP | cytoplasm | - | 880592.5.2340_17.peg | -
Deoxyguanylate Kinase (dGMP:ATP) | ATP + dGMP ⇌ ADP + dGDP | cytoplasm | 2.7.4.12, 2.7.4.13, 2.7.4.8 | WP_005712887.1 or gmk [WP_005684381.1] or R0011_RS09930 or R0011_RS01940 or R0011_RS01940 or R0011_RS09930 or WP_005712887.1 or gmk [WP_005684381.1] | -
Nucleoside-Diphosphate Kinase (ATP:dGDP) | ATP + dGDP ⇌ ADP + dGTP | cytoplasm | 2.7.4.6 | R0011_RS03980 or WP_005685480.1 | -
Ribonucleoside-Diphosphate Reductase (UDP) | Reduced thioredoxin + UDP → dUDP + Water + Oxidized thioredoxin | cytoplasm | 1.17.4.1 | R0011_RS10710 and R0011_RS10715 and R0011_RS03935 | -
ribonucleoside-triphosphate reductase (ATP) | ATP + Reduced thioredoxin → dATP + Water + Oxidized thioredoxin | cytoplasm | 1.17.4.2 | R0011_RS06465 | -
ribonucleoside-triphosphate reductase (GTP) | GTP + Reduced thioredoxin → dGTP + Water + Oxidized thioredoxin | cytoplasm | 1.17.4.2 | R0011_RS06465 | -
Thymidine Kinase (ATP:Thymidine) | ATP + Thymidine → ADP + dTMP + proton | cytoplasm | 2.7.1.145, 2.7.1.21 | EL173_RS06120 [WP_005688996.1] or R0011_RS12125 | -
UMP Kinase | ATP + UMP ⇌ ADP + UDP | cytoplasm | 2.7.4.14, 2.7.4.22, 2.7.4.4 | R0011_RS02735 or EL173_RS12660 [WP_005686740.1] or WP_005712887.1 or gmk [WP_005684381.1] or R0011_RS09930 or R0011_RS01940 | -
ATP:Deoxyguanosine 5-Phosphotransferase | ATP + Deoxyguanosine → ADP + dGMP + proton | cytoplasm | 2.7.1.113 | (R0011_RS11890 and R0011_RS11890) or R0011_RS11890 | -
Guanosine Aminohydrolase | Guanosine + Water + proton ⇌ Ammonium + xanthosine | cytoplasm | 3.5.4.15 | R0011_RS10885 or WP_005687495.1 | -
Xanthosine hydrolase | Water + xanthosine → D-ribose + Xanthine | cytoplasm | 3.2.2.8 | R0011_RS05345 | -
Adenylosuccinate Synthase | L-aspartate + GTP + IMP → N6-(1,2-Dicarboxyethyl)-AMP + GDP + 2 proton + hydrogenphosphate | cytoplasm | 6.3.4.4 | 880592.5.1509.peg | -
ITPcytidine 5-phosphotransferase | Cytidine + ITP(3-) → CMP + proton + IDP(3-) | cytoplasm | 2.7.4.14 | R0011_RS11125 or WP_005710590.1 | -
Nucleoside-Diphosphate Kinase (ATP:IDP) | ATP + IDP(3-) ⇌ ADP + ITP(3-) | cytoplasm | 2.7.4.6 | R0011_RS03980 or WP_005685480.1 | -
Guanylate Kinase (GMP:ATP) | ATP + GMP ⇌ ADP + GDP | cytoplasm | 2.7.4.8 | WP_005712887.1 or gmk [WP_005684381.1] or R0011_RS01940 or R0011_RS09930 or R0011_RS01940 or R0011_RS09930 or gmk [WP_005684381.1] or WP_005712887.1 | -
GMP Reductase | GMP + 2 proton + Nicotinamide adenine dinucleotide phosphate - reduced → IMP + Nicotinamide adenine dinucleotide phosphate + Ammonium | cytoplasm | 1.7.1.7 | 880592.5.34.peg | -
IMP Dehydrogenase | Water + IMP + Nicotinamide adenine dinucleotide → proton + Nicotinamide adenine dinucleotide - reduced + Xanthosine 5-phosphate | cytoplasm | 1.1.1.205 | 880592.5.2456_19.peg or 880592.5.2727_19.peg | -
GMP Synthase | ATP + L-glutamine + Water + Xanthosine 5-phosphate → AMP + L-glutamate + GMP + 2 proton + Diphosphate | cytoplasm | 6.3.5.2 | 880592.5.1616_17.peg | -

Subsystem: Nucleotide interconversion